AGORA2 Escherichia coli p0305293 14: Fatty acid synthesis
Organism: Escherichia coli p0305293 14
127 reactions and 10 genes.

reaction | equation | compartment | EC | gene rule | PMID
3OAS2M3: 2-methylpropionyl-ACPmalonyl-[acyl-carrier-protein] C-acyltransferase (decarboxylating) | 2-methylpropionyl-ACP,isobutyryl-ACP + H+ + Malonyl-[acyl-carrier protein] -> 4-methyl-3-oxo-pentanoyl-ACP + acyl carrier protein + CO2 | cytosol | 2.3.1.41 | ECP030529314_RS07605 and ECP030529314_RS07585 | -
3OAR4M5: 4-methyl-3-oxo-pentanoyl-ACPNADP+ oxidoreductase | 4-methyl-3-oxo-pentanoyl-ACP + H+ + NADPH <-> 4-methyl-3-hydroxy-pentanoyl-ACP + NADP+ | cytosol | 1.1.1.100 | ECP030529314_RS07595 or ECP030529314_RS24950 | -
3OAS3M4: 3-methylbutanoyl-ACPmalonyl-[acyl-carrier-protein] C-acyltransferase (decarboxylating) | 3-methylbutanoyl-ACP,isovaleryl-ACP + H+ + Malonyl-[acyl-carrier protein] -> 5-methyl-3-oxo-hexanoyl-ACP + acyl carrier protein + CO2 | cytosol | 2.3.1.41 | ECP030529314_RS07585 and ECP030529314_RS07605 | -
3OAR5M6: 5-methyl-3-oxo-hexanoyl-ACPNADP+ oxidoreductase | 5-methyl-3-oxo-hexanoyl-ACP + H+ + NADPH <-> 5-methyl-3-hydroxy-hexanoyl-ACP + NADP+ | cytosol | 1.1.1.100 | ECP030529314_RS24950 or ECP030529314_RS07595 | -
3HAD5M6: 5-methyl-3-hydroxy-hexanoyl-ACP hydro-lyase | 5-methyl-3-hydroxy-hexanoyl-ACP -> 5-methyl-trans-hex-2-enoyl-ACP + H2O | cytosol | 4.2.1.59 | - | -
EAR5M6x: 5-methyl-trans-hex-2-enoyl-ACPNAD+ oxidoreductase (A-specific) | 5-methyl-trans-hex-2-enoyl-ACP + H+ + NADH -> 5-methyl-hexanoyl-ACP + NAD+ | cytosol | 1.3.1.9 | ECP030529314_RS09140 | -
3OAS5M6: 5-methyl-hexanoyl-ACPmalonyl-[acyl-carrier-protein] C-acyltransferase (decarboxylating) | 5-methyl-hexanoyl-ACP + H+ + Malonyl-[acyl-carrier protein] -> 7-methyl-3-oxo-octanoyl-ACP + acyl carrier protein + CO2 | cytosol | 2.3.1.41 | ECP030529314_RS07585 and ECP030529314_RS07605 | -
3OAR7M8: 7-methyl-3-oxo-octanoyl-ACPNADP+ oxidoreductase | 7-methyl-3-oxo-octanoyl-ACP + H+ + NADPH <-> 7-methyl-3-hydroxy-octanoyl-ACP + NADP+ | cytosol | 1.1.1.100 | ECP030529314_RS24950 or ECP030529314_RS07595 | -
3HAD7M8: 7-methyl-3-hydroxy-octanoyl-ACP hydro-lyase | 7-methyl-3-hydroxy-octanoyl-ACP -> 7-methyl-trans-oct-2-enoyl-ACP + H2O | cytosol | 4.2.1.59 | - | -
EAR7M8x: 7-methyl-trans-oct-2-enoyl-ACPNAD+ oxidoreductase (A-specific) | 7-methyl-trans-oct-2-enoyl-ACP + H+ + NADH -> 7-methyl-octanoyl-ACP + NAD+ | cytosol | 1.3.1.9 | ECP030529314_RS09140 | -
3OAS7M8: 7-methyl-octanoyl-ACPmalonyl-[acyl-carrier-protein] C-acyltransferase (decarboxylating) | 7-methyl-octanoyl-ACP + H+ + Malonyl-[acyl-carrier protein] -> 9-methyl-3-oxo-decanoyl-ACP + acyl carrier protein + CO2 | cytosol | 2.3.1.41 | ECP030529314_RS07585 and ECP030529314_RS07605 | -
3OAR9M10: 9-methyl-3-oxo-decanoyl-ACPNADP+ oxidoreductase | 9-methyl-3-oxo-decanoyl-ACP + H+ + NADPH <-> 9-methyl-3-hydroxy-decanoyl-ACP + NADP+ | cytosol | 1.1.1.100 | ECP030529314_RS07595 or ECP030529314_RS24950 | -
3HAD9M10: 9-methyl-3-hydroxy-decanoyl-ACP hydro-lyase | 9-methyl-3-hydroxy-decanoyl-ACP -> 9-methyl-trans-dec-2-enoyl-ACP + H2O | cytosol | 4.2.1.59 | - | -
EAR9M10x: 9-methyl-trans-dec-2-enoyl-ACPNAD+ oxidoreductase (A-specific) | 9-methyl-trans-dec-2-enoyl-ACP + H+ + NADH -> 9-methyl-decanoyl-ACP + NAD+ | cytosol | 1.3.1.9 | ECP030529314_RS09140 | -
3OAS9M10: 9-methyl-decanoyl-ACPmalonyl-[acyl-carrier-protein] C-acyltransferase (decarboxylating) | 9-methyl-decanoyl-ACP + H+ + Malonyl-[acyl-carrier protein] -> 11-methyl-3-oxo-dodecanoyl-ACP + acyl carrier protein + CO2 | cytosol | 2.3.1.41 | ECP030529314_RS07585 and ECP030529314_RS07605 | -
3OAR11M12: 11-methyl-3-oxo-dodecanoyl-ACPNADP+ oxidoreductase | 11-methyl-3-oxo-dodecanoyl-ACP + H+ + NADPH <-> 11-methyl-3-hydroxy-dodecanoyl-ACP + NADP+ | cytosol | 1.1.1.100 | ECP030529314_RS07595 or ECP030529314_RS24950 | -
3HAD11M12: 11-methyl-3-hydroxy-dodecanoyl-ACP hydro-lyase | 11-methyl-3-hydroxy-dodecanoyl-ACP -> 11-methyl-trans-dodec-2-enoyl-ACP + H2O | cytosol | 4.2.1.59 | - | -
EAR11M12x: 11-methyl-trans-dodec-2-enoyl-ACPNAD+ oxidoreductase (A-specific) | 11-methyl-trans-dodec-2-enoyl-ACP + H+ + NADH -> 11-methyl-dodecanoyl-ACP + NAD+ | cytosol | 1.3.1.9 | ECP030529314_RS09140 | -
3OAS11M12: 11-methyl-dodecanoyl-ACPmalonyl-[acyl-carrier-protein] C-acyltransferase (decarboxylating) | 11-methyl-dodecanoyl-ACP + H+ + Malonyl-[acyl-carrier protein] -> 13-methyl-3-oxo-tetra-decanoyl-ACP + acyl carrier protein + CO2 | cytosol | 2.3.1.41 | ECP030529314_RS07605 and ECP030529314_RS07585 | -
3OAR13M14: 13-methyl-3-oxo-tetra-decanoyl-ACPNADP+ oxidoreductase | 13-methyl-3-oxo-tetra-decanoyl-ACP + H+ + NADPH <-> 13-methyl-3-hydroxy-tetra-decanoyl-ACP + NADP+ | cytosol | 1.1.1.100 | ECP030529314_RS07595 or ECP030529314_RS24950 | -
3HAD13M14: 13-methyl-3-hydroxy-tetra-decanoyl-ACP hydro-lyase | 13-methyl-3-hydroxy-tetra-decanoyl-ACP -> 13-methyl-trans-tetra-dec-2-enoyl-ACP + H2O | cytosol | 4.2.1.59 | - | -
EAR13M14x: 13-methyl-trans-tetra-dec-2-enoyl-ACPNAD+ oxidoreductase (A-specific) | 13-methyl-trans-tetra-dec-2-enoyl-ACP + H+ + NADH -> 13-methyl-tetra-decanoyl-ACP + NAD+ | cytosol | 1.3.1.9 | ECP030529314_RS09140 | -
3OAS13M14: 13-methyl-tetra-decanoyl-ACPmalonyl-[acyl-carrier-protein] C-acyltransferase (decarboxylating) | 13-methyl-tetra-decanoyl-ACP + H+ + Malonyl-[acyl-carrier protein] -> 15-methyl-3-oxo-hexa-decanoyl-ACP + acyl carrier protein + CO2 | cytosol | 2.3.1.41 | ECP030529314_RS07585 and ECP030529314_RS07605 | -
3OAR15M16: 15-methyl-3-oxo-hexa-decanoyl-ACPNADP+ oxidoreductase | 15-methyl-3-oxo-hexa-decanoyl-ACP + H+ + NADPH <-> 15-methyl-3-hydroxy-hexa-decanoyl-ACP + NADP+ | cytosol | 1.1.1.100 | ECP030529314_RS24950 or ECP030529314_RS07595 | -
3HAD15M16: 15-methyl-3-hydroxy-hexa-decanoyl-ACP hydro-lyase | 15-methyl-3-hydroxy-hexa-decanoyl-ACP -> 15-methyl-trans-hexa-dec-2-enoyl-ACP + H2O | cytosol | 4.2.1.59 | - | -
EAR15M16x: 15-methyl-trans-hexa-dec-2-enoyl-ACPNAD+ oxidoreductase (A-specific) | 15-methyl-trans-hexa-dec-2-enoyl-ACP + H+ + NADH -> 15-methyl-hexa-decanoyl-ACP + NAD+ | cytosol | 1.3.1.9 | ECP030529314_RS09140 | -
3OAS4M3O6: 4-methyl-3-oxo-hexanoyl-ACPmalonyl-[acyl-carrier-protein] C-acyltransferase (decarboxylating) | 2-methylbutanoyl-ACP,2-methylbutyryl-ACP + H+ + Malonyl-[acyl-carrier protein] -> 4-methyl-3-oxo-hexanoyl-ACP + acyl carrier protein + CO2 | cytosol | 2.3.1.41 | ECP030529314_RS07605 and ECP030529314_RS07585 | -
3OAR4M6: 4-methyl-3-oxo-hexanoyl-ACPNADP+ oxidoreductase | 4-methyl-3-oxo-hexanoyl-ACP + H+ + NADPH <-> 4-methyl-3-hydroxy-hexanoyl-ACP + NADP+ | cytosol | 1.1.1.100 | ECP030529314_RS24950 or ECP030529314_RS07595 | -
3HAD4M6: 4-methyl-3-hydroxy-hexanoyl-ACP hydro-lyase | 4-methyl-3-hydroxy-hexanoyl-ACP -> 4-methyl-trans-hex-2-enoyl-ACP + H2O | cytosol | 4.2.1.59 | - | -
EAR4M6x: 4-methyl-trans-hex-2-enoyl-ACPNAD+ oxidoreductase (A-specific) | 4-methyl-trans-hex-2-enoyl-ACP + H+ + NADH -> 4-methyl-hexanoyl-ACP + NAD+ | cytosol | 1.3.1.9 | ECP030529314_RS09140 | -
3OAS4M6: 4-methyl-hexanoyl-ACPmalonyl-[acyl-carrier-protein] C-acyltransferase (decarboxylating) | 4-methyl-hexanoyl-ACP + H+ + Malonyl-[acyl-carrier protein] -> 6-methyl-3-oxo-octanoyl-ACP + acyl carrier protein + CO2 | cytosol | 2.3.1.41 | ECP030529314_RS07585 and ECP030529314_RS07605 | -
3OAR6M8: 6-methyl-3-oxo-octanoyl-ACPNADP+ oxidoreductase | 6-methyl-3-oxo-octanoyl-ACP + H+ + NADPH <-> 6-methyl-3-hydroxy-octanoyl-ACP + NADP+ | cytosol | 1.1.1.100 | ECP030529314_RS24950 or ECP030529314_RS07595 | -
3HAD6M8: 6-methyl-3-hydroxy-octanoyl-ACP hydro-lyase | 6-methyl-3-hydroxy-octanoyl-ACP -> 6-methyl-trans-oct-2-enoyl-ACP + H2O | cytosol | 4.2.1.59 | - | -
EAR6M8x: 6-methyl-trans-oct-2-enoyl-ACPNAD+ oxidoreductase (A-specific) | 6-methyl-trans-oct-2-enoyl-ACP + H+ + NADH -> 6-methyl-octanoyl-ACP + NAD+ | cytosol | 1.3.1.9 | ECP030529314_RS09140 | -
3OAS6M8: 6-methyl-octanoyl-ACPmalonyl-[acyl-carrier-protein] C-acyltransferase (decarboxylating) | 6-methyl-octanoyl-ACP + H+ + Malonyl-[acyl-carrier protein] -> 8-methyl-3-oxo-decanoyl-ACP + acyl carrier protein + CO2 | cytosol | 2.3.1.41 | ECP030529314_RS07585 and ECP030529314_RS07605 | -
3OAR8M10: 8-methyl-3-oxo-decanoyl-ACPNADP+ oxidoreductase | 8-methyl-3-oxo-decanoyl-ACP + H+ + NADPH <-> 8-methyl-3-hydroxy-decanoyl-ACP + NADP+ | cytosol | 1.1.1.100 | ECP030529314_RS07595 or ECP030529314_RS24950 | -
3HAD8M10: 8-methyl-3-hydroxy-decanoyl-ACP hydro-lyase | 8-methyl-3-hydroxy-decanoyl-ACP -> 8-methyl-trans-dec-2-enoyl-ACP + H2O | cytosol | 4.2.1.59 | - | -
EAR8M10x: 8-methyl-trans-dec-2-enoyl-ACPNAD+ oxidoreductase (A-specific) | 8-methyl-trans-dec-2-enoyl-ACP + H+ + NADH -> 8-methyl-decanoyl-ACP + NAD+ | cytosol | 1.3.1.9 | ECP030529314_RS09140 | -
3OAS8M10: 8-methyl-decanoyl-ACPmalonyl-[acyl-carrier-protein] C-acyltransferase (decarboxylating) | 8-methyl-decanoyl-ACP + H+ + Malonyl-[acyl-carrier protein] -> 10-methyl-3-oxo-dodecanoyl-ACP + acyl carrier protein + CO2 | cytosol | 2.3.1.41 | ECP030529314_RS07585 and ECP030529314_RS07605 | -
3OAR10M12: 10-methyl-3-oxo-dodecanoyl-ACPNADP+ oxidoreductase | 10-methyl-3-oxo-dodecanoyl-ACP + H+ + NADPH <-> 10-methyl-3-hydroxy-dodecanoyl-ACP + NADP+ | cytosol | 1.1.1.100 | ECP030529314_RS24950 or ECP030529314_RS07595 | -
3HAD10M12: 10-methyl-3-hydroxy-dodecanoyl-ACP hydro-lyase | 10-methyl-3-hydroxy-dodecanoyl-ACP -> 10-methyl-trans-dodec-2-enoyl-ACP + H2O | cytosol | 4.2.1.59 | - | -
EAR10M12x: 10-methyl-trans-dodec-2-enoyl-ACPNAD+ oxidoreductase (A-specific) | 10-methyl-trans-dodec-2-enoyl-ACP + H+ + NADH -> 10-methyl-dodecanoyl-ACP + NAD+ | cytosol | 1.3.1.9 | ECP030529314_RS09140 | -
3OAS10M12: 10-methyl-dodecanoyl-ACPmalonyl-[acyl-carrier-protein] C-acyltransferase (decarboxylating) | 10-methyl-dodecanoyl-ACP + H+ + Malonyl-[acyl-carrier protein] -> 12-methyl-3-oxo-tetra-decanoyl-ACP + acyl carrier protein + CO2 | cytosol | 2.3.1.41 | ECP030529314_RS07605 and ECP030529314_RS07585 | -
3OAR12M14: 12-methyl-3-oxo-tetra-decanoyl-ACPNADP+ oxidoreductase | 12-methyl-3-oxo-tetra-decanoyl-ACP + H+ + NADPH <-> 12-methyl-3-hydroxy-tetra-decanoyl-ACP + NADP+ | cytosol | 1.1.1.100 | ECP030529314_RS07595 or ECP030529314_RS24950 | -
3HAD12M14: 12-methyl-3-hydroxy-tetra-decanoyl-ACP hydro-lyase | 12-methyl-3-hydroxy-tetra-decanoyl-ACP -> 12-methyl-trans-tetra-dec-2-enoyl-ACP + H2O | cytosol | 4.2.1.59 | - | -
EAR12M14x: 12-methyl-trans-tetra-dec-2-enoyl-ACPNAD+ oxidoreductase (A-specific) | 12-methyl-trans-tetra-dec-2-enoyl-ACP + H+ + NADH -> 12-methyl-tetra-decanoyl-ACP + NAD+ | cytosol | 1.3.1.9 | ECP030529314_RS09140 | -
3OAS12M14: 12-methyl-tetra-decanoyl-ACPmalonyl-[acyl-carrier-protein] C-acyltransferase (decarboxylating) | 12-methyl-tetra-decanoyl-ACP + H+ + Malonyl-[acyl-carrier protein] -> 14-methyl-3-oxo-hexa-decanoyl-ACP + acyl carrier protein + CO2 | cytosol | 2.3.1.41 | ECP030529314_RS07605 and ECP030529314_RS07585 | -
3OAR14M16: 14-methyl-3-oxo-hexa-decanoyl-ACPNADP+ oxidoreductase | 14-methyl-3-oxo-hexa-decanoyl-ACP + H+ + NADPH <-> 14-methyl-3-hydroxy-hexa-decanoyl-ACP + NADP+ | cytosol | 1.1.1.100 | ECP030529314_RS07595 or ECP030529314_RS24950 | -
3HAD14M16: 14-methyl-3-hydroxy-hexa-decanoyl-ACP hydro-lyase | 14-methyl-3-hydroxy-hexa-decanoyl-ACP -> 14-methyl-trans-hexa-dec-2-enoyl-ACP + H2O | cytosol | 4.2.1.59 | - | -
EAR14M16x: 14-methyl-trans-hexa-dec-2-enoyl-ACPNAD+ oxidoreductase (A-specific) | 14-methyl-trans-hexa-dec-2-enoyl-ACP + H+ + NADH -> 14-methyl-hexa-decanoyl-ACP + NAD+ | cytosol | 1.3.1.9 | ECP030529314_RS09140 | -
EAR10M11x: 10-methyl-trans-undec-2-enoyl-ACPNAD+ oxidoreductase (A-specific) | 10-methyl-trans-undec-2-enoyl-ACP + H+ + NADH -> 10-methyl-undecanoyl-ACP + NAD+ | cytosol | 1.3.1.9 | ECP030529314_RS09140 | -
3OAS10M11: 10-methyl-undecanoyl-ACPmalonyl-[acyl-carrier-protein] C-acyltransferase (decarboxylating) | 10-methyl-undecanoyl-ACP + H+ + Malonyl-[acyl-carrier protein] -> 12-methyl-3-oxo-tridecanoyl-ACP + acyl carrier protein + CO2 | cytosol | 2.3.1.41 | ECP030529314_RS07585 and ECP030529314_RS07605 | -
3OAR12M13: 12-methyl-3-oxo-tridecanoyl-ACPNADP+ oxidoreductase | 12-methyl-3-oxo-tridecanoyl-ACP + H+ + NADPH <-> 12-methyl-3-hydroxy-tridecanoyl-ACP + NADP+ | cytosol | 1.1.1.100 | ECP030529314_RS24950 or ECP030529314_RS07595 | -
EAR12M13x: 12-methyl-trans-tridec-2-enoyl-ACPNAD+ oxidoreductase (A-specific) | 12-methyl-trans-tridec-2-enoyl-ACP + H+ + NADH -> 12-methyl-tridecanoyl-ACP + NAD+ | cytosol | 1.3.1.9 | ECP030529314_RS09140 | -
3OAS12M13: 12-methyl-tridecanoyl-ACPmalonyl-[acyl-carrier-protein] C-acyltransferase (decarboxylating) | 12-methyl-tridecanoyl-ACP + H+ + Malonyl-[acyl-carrier protein] -> 14-methyl-3-oxo-pentadecanoyl-ACP + acyl carrier protein + CO2 | cytosol | 2.3.1.41 | ECP030529314_RS07585 and ECP030529314_RS07605 | -
3OAR14M15: 14-methyl-3-oxo-pentadecanoyl-ACPNADP+ oxidoreductase | 14-methyl-3-oxo-pentadecanoyl-ACP + H+ + NADPH <-> 14-methyl-3-hydroxy-pentadecanoyl-ACP + NADP+ | cytosol | 1.1.1.100 | ECP030529314_RS07595 or ECP030529314_RS24950 | -
EAR14M15x: 14-methyl-trans-pentadec-2-enoyl-ACPNAD+ oxidoreductase (A-specific) | 14-methyl-trans-pentadec-2-enoyl-ACP + H+ + NADH -> 14-methyl-pentadecanoyl-ACP + NAD+ | cytosol | 1.3.1.9 | ECP030529314_RS09140 | -
EAR4M5x: 4-methyl-trans-pent-2-enoyl-ACPNAD+ oxidoreductase (A-specific) | 4-methyl-trans-pent-2-enoyl-ACP + H+ + NADH -> 4-methyl-pentanoyl-ACP + NAD+ | cytosol | 1.3.1.9 | ECP030529314_RS09140 | -
3OAS4M5: 4-methyl-pentanoyl-ACPmalonyl-[acyl-carrier-protein] C-acyltransferase (decarboxylating) | 4-methyl-pentanoyl-ACP + H+ + Malonyl-[acyl-carrier protein] -> 6-methyl-3-oxo-heptanoyl-ACP + acyl carrier protein + CO2 | cytosol | 2.3.1.41 | ECP030529314_RS07585 and ECP030529314_RS07605 | -
3OAR6M7: 6-methyl-3-oxo-heptanoyl-ACPNADP+ oxidoreductase | 6-methyl-3-oxo-heptanoyl-ACP + H+ + NADPH <-> 6-methyl-3-hydroxy-heptanoyl-ACP + NADP+ | cytosol | 1.1.1.100 | ECP030529314_RS24950 or ECP030529314_RS07595 | -
EAR6M7x: 6-methyl-trans-hept-2-enoyl-ACPNAD+ oxidoreductase (A-specific) | 6-methyl-trans-hept-2-enoyl-ACP + H+ + NADH -> 6-methyl-heptanoyl-ACP + NAD+ | cytosol | 1.3.1.9 | ECP030529314_RS09140 | -
3OAS6M7: 6-methyl-heptanoyl-ACPmalonyl-[acyl-carrier-protein] C-acyltransferase (decarboxylating) | 6-methyl-heptanoyl-ACP + H+ + Malonyl-[acyl-carrier protein] -> 8-methyl-3-oxo-nonanoyl-ACP + acyl carrier protein + CO2 | cytosol | 2.3.1.41 | ECP030529314_RS07585 and ECP030529314_RS07605 | -
3OAR8M9: 8-methyl-3-oxo-nonanoyl-ACPNADP+ oxidoreductase | 8-methyl-3-oxo-nonanoyl-ACP + H+ + NADPH <-> 8-methyl-3-hydroxy-nonanoyl-ACP + NADP+ | cytosol | 1.1.1.100 | ECP030529314_RS07595 or ECP030529314_RS24950 | -
EAR8M9x: 8-methyl-trans-non-2-enoyl-ACPNAD+ oxidoreductase (A-specific) | 8-methyl-trans-non-2-enoyl-ACP + H+ + NADH -> 8-methyl-nonanoyl-ACP + NAD+ | cytosol | 1.3.1.9 | ECP030529314_RS09140 | -
3OAS8M9: 8-methyl-nonanoyl-ACPmalonyl-[acyl-carrier-protein] C-acyltransferase (decarboxylating) | 8-methyl-nonanoyl-ACP + H+ + Malonyl-[acyl-carrier protein] -> 10-methyl-3-oxo-undecanoyl-ACP + acyl carrier protein + CO2 | cytosol | 2.3.1.41 | ECP030529314_RS07585 and ECP030529314_RS07605 | -
3OAR10M11: 10-methyl-3-oxo-undecanoyl-ACPNADP+ oxidoreductase | 10-methyl-3-oxo-undecanoyl-ACP + H+ + NADPH <-> 10-methyl-3-hydroxy-undecanoyl-ACP + NADP+ | cytosol | 1.1.1.100 | ECP030529314_RS07595 or ECP030529314_RS24950 | -
ECOAH12: 3-hydroxyacyl-CoA dehydratase (3-hydroxyisobutyryl-CoA) | 2-Methylprop-2-enoyl-CoA + H2O -> (S)-3-Hydroxyisobutyryl-CoA | cytosol | 4.2.1.17 | ECP030529314_RS23390 or ECP030529314_RS15260 | -
ECOAH1R: 3-hydroxyacyl-CoA ((R)-3-hydroxybutanoyl-CoA) | (R)-3-hydroxybutanoyl-CoA(4-) <-> crotonoyl-CoA(4-) + H2O | cytosol | 4.2.1.55 | ECP030529314_RS24940 | -
ECOAH1: 3-hydroxyacyl-CoA dehydratase (3-hydroxybutanoyl-CoA) | (S)-3-hydroxybutanoyl-CoA(4-) <-> crotonoyl-CoA(4-) + H2O | cytosol | 4.2.1.17 | ECP030529314_RS23390 or ECP030529314_RS15260 | -
ECOAH9: 2-Methylprop-2-enoyl-CoA (2-Methylbut-2-enoyl-CoA) | 2-methylcrotonoyl-CoA(4-) + H2O <-> (2S,3S)-3-hydroxy-2-methylbutanoyl-CoA(4-) | cytosol | 4.2.1.17 | ECP030529314_RS15260 or ECP030529314_RS23390 | -
HACD9: 3-hydroxyacyl-CoA dehydrogenase (2-Methylacetoacetyl-CoA) | (2S,3S)-3-hydroxy-2-methylbutanoyl-CoA(4-) + NAD+ <-> 2-methylacetoacetyl-CoA(4-) + H+ + NADH | cytosol | 1.1.1.35 | (ECP030529314_RS23390 or ECP030529314_RS15260) and unknown gene | -
FACOAL140i: Fatty-Acid- Coenzyme A Ligase (Tetradecanoate) | ATP + CoA + tetradecanoate (n-C14:0) -> AMP + Diphosphate + Tetradecanoyl-CoA (n-C14:0CoA) | cytosol | 6.2.1.3 | ECP030529314_RS11950 | -
FACOAL160i: C160 Fatty Acid Activation | ATP + CoA + Hexadecanoate (n-C16:0) -> AMP + Palmitoyl-CoA (n-C16:0CoA) + Diphosphate | cytosol | 6.2.1.3 | ECP030529314_RS11950 | -
FACOAL161: Fatty-Acid- Coenzyme A Ligase (Hexadecenoate) | ATP + CoA + Hexadecenoate (n-C16:1) <-> AMP + Hexadecenoyl-CoA (n-C16:1CoA) + Diphosphate | cytosol | - | ECP030529314_RS11950 | -
FACOAL180i: C180 Fatty Acid Activation | ATP + CoA + octadecanoate (n-C18:0) -> AMP + Diphosphate + Stearoyl-CoA (n-C18:0CoA) | cytosol | 6.2.1.3 | ECP030529314_RS11950 | -
FACOAL181i: C181 Fatty Acid Activation | ATP + CoA + octadecenoate (n-C18:1) -> AMP + Octadecenoyl-CoA (n-C18:1CoA) + Diphosphate | cytosol | 6.2.1.3 | ECP030529314_RS11950 | -
FACOALAI15: fatty-acid--CoA ligase (ANTEISO15) | ATP + CoA + Fatty acid (Anteiso-C15:0) <-> fa4coa,Anteiso-C15:0 CoA Anteisopentadecanoyl-CoA + AMP + Diphosphate | cytosol | 6.2.1.3 | ECP030529314_RS11950 | -
FACOALAI17: fatty-acid--CoA ligase (ANTEISO17) | ATP + CoA + Fatty acid (Anteiso-C17:0) <-> fa12coa,Anteiso-C17:0 CoA Anteisoheptadecanoyl-CoA + AMP + Diphosphate | cytosol | 6.2.1.3 | ECP030529314_RS11950 | -
FACOALI14: fatty-acid--CoA ligase (ISO14) | ATP + CoA + Fatty acid (Iso-C14:0) <-> AMP + fa1coa,Iso-C14:0 CoA Isotetradecanoyl-CoA + Diphosphate | cytosol | 6.2.1.3 | ECP030529314_RS11950 | -
FACOALI15: fatty-acid--CoA ligase (ISO15) | ATP + CoA + Fatty acid (Iso-C15:0) <-> AMP + fa3coa,Iso-C15:0 CoA Isopentadecanoyl-CoA + Diphosphate | cytosol | 6.2.1.3 | ECP030529314_RS11950 | -
FACOALI16: fatty-acid--CoA ligase (ISO16) | ATP + CoA + Fatty acid (iso-C16:0) <-> AMP + fa6coa,Iso-C16:0 CoA Isohexadecanoyl-CoA + Diphosphate | cytosol | 6.2.1.3 | ECP030529314_RS11950 | -
FACOALI17: fatty-acid--CoA ligase (ISO17) | ATP + CoA + Fatty acid (Iso-C17:0) <-> AMP + fa11coa, Iso-C17:0 CoA Isoheptadecanoyl-CoA + Diphosphate | cytosol | 6.2.1.3 | ECP030529314_RS11950 | -
HACD1: 3-hydroxyacyl-CoA dehydrogenase (acetoacetyl-CoA) | Acetoacetyl-CoA + H+ + NADH <-> (S)-3-hydroxybutanoyl-CoA(4-) + NAD+ | cytosol | 1.1.1.35 | (ECP030529314_RS23390 or ECP030529314_RS15260) and unknown gene | -
HACD2: 3-hydroxyacyl-CoA dehydrogenase (3-oxohexanoyl-CoA) | 3-Oxohexanoyl-CoA + H+ + NADH <-> (S)-3-Hydroxyhexanoyl-CoA + NAD+ | cytosol | 1.1.1.35 | (ECP030529314_RS23390 or ECP030529314_RS15260) and unknown gene | -
HACD3: 3-hydroxyacyl-CoA dehydrogenase (3-oxooctanoyl-CoA) | 3-Oxooctanoyl-CoA + H+ + NADH <-> (S)-3-Hydroxyoctanoyl-CoA + NAD+ | cytosol | 1.1.1.35 | unknown gene and (ECP030529314_RS15260 or ECP030529314_RS23390) | -
ECOAH3: 3-hydroxyacyl-CoA dehydratase (3-hydroxyoctanoyl-CoA) | (S)-3-Hydroxyoctanoyl-CoA <-> H2O + trans-Oct-2-enoyl-CoA | cytosol | 4.2.1.17 | ECP030529314_RS15260 or ECP030529314_RS23390 | -
HACD4: 3-hydroxyacyl-CoA dehydrogenase (3-oxodecanoyl-CoA) | 3-Oxodecanoyl-CoA + H+ + NADH <-> (S)-3-Hydroxydecanoyl-CoA + NAD+ | cytosol | 1.1.1.35 | (ECP030529314_RS15260 or ECP030529314_RS23390) and unknown gene | -
ECOAH4: 3-hydroxyacyl-CoA dehydratase (3-hydroxydecanoyl-CoA) | (S)-3-Hydroxydecanoyl-CoA <-> trans-Dec-2-enoyl-CoA + H2O | cytosol | 4.2.1.17 | ECP030529314_RS15260 or ECP030529314_RS23390 | -
HACD5: 3-hydroxyacyl-CoA dehydrogenase (3-oxododecanoyl-CoA) | 3-Oxododecanoyl-CoA + H+ + NADH <-> (S)-3-Hydroxydodecanoyl-CoA + NAD+ | cytosol | 1.1.1.35 | unknown gene and (ECP030529314_RS15260 or ECP030529314_RS23390) | -
ECOAH5: 3-hydroxyacyl-CoA dehydratase (3-hydroxydodecanoyl-CoA) | (S)-3-Hydroxydodecanoyl-CoA <-> trans-Dodec-2-enoyl-CoA + H2O | cytosol | 4.2.1.17 | ECP030529314_RS15260 or ECP030529314_RS23390 | -
HACD6: 3-hydroxyacyl-CoA dehydrogenase (3-oxotetradecanoyl-CoA) | 3-Oxotetradecanoyl-CoA + H+ + NADH <-> (S)-3-Hydroxytetradecanoyl-CoA + NAD+ | cytosol | 1.1.1.35 | (ECP030529314_RS15260 or ECP030529314_RS23390) and unknown gene | -
ECOAH6: 3-hydroxyacyl-CoA dehydratase (3-hydroxytetradecanoyl-CoA) | (S)-3-Hydroxytetradecanoyl-CoA <-> H2O + trans-Tetradec-2-enoyl-CoA | cytosol | 4.2.1.17 | ECP030529314_RS23390 or ECP030529314_RS15260 | -
HACD7: 3-hydroxyacyl-CoA dehydrogenase (3-oxohexadecanoyl-CoA) | 3-oxopalmitoyl-CoA(4-) + H+ + NADH <-> (S)-3-Hydroxyhexadecanoyl-CoA + NAD+ | cytosol | 1.1.1.35 | unknown gene and (ECP030529314_RS15260 or ECP030529314_RS23390) | -
ECOAH7: 3-hydroxyacyl-CoA dehydratase (3-hydroxyhexadecanoyl-CoA) | (S)-3-Hydroxyhexadecanoyl-CoA <-> H2O + trans-Hexadec-2-enoyl-CoA | cytosol | 4.2.1.17 | ECP030529314_RS15260 or ECP030529314_RS23390 | -
HADPCOADH3: 3-hydroxyadipyl-CoA dehydrogenase (NADH) | (3S)-3-Hydroxyadipyl-CoA + NAD+ -> H+ + NADH + 3-Oxoadipyl-CoA | cytosol | 1.1.1.35 | unknown gene and (ECP030529314_RS15260 or ECP030529314_RS23390) | -
KAS14: beta-ketoacyl-ACP synthase | Acetyl-ACP + H+ + Malonyl-[acyl-carrier protein] -> acyl carrier protein + Acetoacetyl-ACP + CO2 | cytosol | 2.3.1.41 | (ECP030529314_RS07605 and ECP030529314_RS07585) or ECP030529314_RS15175 | -
3OAR40: 3-oxoacyl-[acyl-carrier-protein] reductase (n-C4:0) | Acetoacetyl-ACP + H+ + NADPH <-> (3R)-3-Hydroxyacyl-[acyl-carrier protein] + NADP+ | cytosol | 1.1.1.100 | ECP030529314_RS07595 or ECP030529314_RS24950 | -
3HAD40: 3-hydroxyacyl-[acyl-carrier-protein] dehydratase (n-C4:0) | (3R)-3-Hydroxyacyl-[acyl-carrier protein] -> But-2-enoyl-[acyl-carrier protein] + H2O | cytosol | 4.2.1.59 | - | -
EAR40x: enoyl-[acyl-carrier-protein] reductase (NADH) (n-C4:0) | But-2-enoyl-[acyl-carrier protein] + H+ + NADH -> Butyryl-ACP (n-C4:0ACP) + NAD+ | cytosol | 1.3.1.9 | ECP030529314_RS09140 | -
3OAS60: 3-oxoacyl-[acyl-carrier-protein] synthase (n-C6:0) | Butyryl-ACP (n-C4:0ACP) + H+ + Malonyl-[acyl-carrier protein] -> 3-Oxohexanoyl-[acyl-carrier protein] + acyl carrier protein + CO2 | cytosol | 2.3.1.41 | (ECP030529314_RS07605 and ECP030529314_RS07585) or ECP030529314_RS15175 | -
3OAR60: 3-oxoacyl-[acyl-carrier-protein] reductase (n-C6:0) | 3-Oxohexanoyl-[acyl-carrier protein] + H+ + NADPH <-> (R)-3-Hydroxyhexanoyl-[acyl-carrier protein] + NADP+ | cytosol | 1.1.1.100 | ECP030529314_RS07595 or ECP030529314_RS24950 | -
3HAD60: 3-hydroxyacyl-[acyl-carrier-protein] dehydratase (n-C6:0) | (R)-3-Hydroxyhexanoyl-[acyl-carrier protein] -> H2O + trans-Hex-2-enoyl-[acyl-carrier protein] | cytosol | 4.2.1.59 | - | -
EAR60x: enoyl-[acyl-carrier-protein] reductase (NADH) (n-C6:0) | H+ + NADH + trans-Hex-2-enoyl-[acyl-carrier protein] -> Hexanoyl-ACP (n-C6:0ACP) + NAD+ | cytosol | 1.3.1.9 | ECP030529314_RS09140 | -
3OAS80: 3-oxoacyl-[acyl-carrier-protein] synthase (n-C8:0) | H+ + Hexanoyl-ACP (n-C6:0ACP) + Malonyl-[acyl-carrier protein] -> 3-Oxooctanoyl-[acyl-carrier protein] + acyl carrier protein + CO2 | cytosol | 2.3.1.41 | (ECP030529314_RS07585 and ECP030529314_RS07605) or ECP030529314_RS15175 | -
3OAR80: 3-oxoacyl-[acyl-carrier-protein] reductase (n-C8:0) | 3-Oxooctanoyl-[acyl-carrier protein] + H+ + NADPH <-> (R)-3-Hydroxyoctanoyl-[acyl-carrier protein] + NADP+ | cytosol | 1.1.1.100 | ECP030529314_RS24950 or ECP030529314_RS07595 | -
3HAD80: 3-hydroxyacyl-[acyl-carrier-protein] dehydratase (n-C8:0) | (R)-3-Hydroxyoctanoyl-[acyl-carrier protein] -> H2O + trans-Oct-2-enoyl-[acyl-carrier protein] | cytosol | 4.2.1.59 | - | -
EAR80x: enoyl-[acyl-carrier-protein] reductase (NADH) (n-C8:0) | H+ + NADH + trans-Oct-2-enoyl-[acyl-carrier protein] -> NAD+ + Octanoyl-ACP (n-C8:0ACP) | cytosol | 1.3.1.9 | ECP030529314_RS09140 | -
3OAS100: 3-oxoacyl-[acyl-carrier-protein] synthase (n-C10:0) | H+ + Malonyl-[acyl-carrier protein] + Octanoyl-ACP (n-C8:0ACP) -> 3-Oxodecanoyl-[acyl-carrier protein] + acyl carrier protein + CO2 | cytosol | 2.3.1.41 | (ECP030529314_RS07605 and ECP030529314_RS07585) or ECP030529314_RS15175 | -
3OAR100: 3-oxoacyl-[acyl-carrier-protein] reductase (n-C10:0) | 3-Oxodecanoyl-[acyl-carrier protein] + H+ + NADPH <-> (R)-3-Hydroxydecanoyl-[acyl-carrier protein] + NADP+ | cytosol | 1.1.1.100 | ECP030529314_RS24950 or ECP030529314_RS07595 | -
3HAD100: 3-hydroxyacyl-[acyl-carrier-protein] dehydratase (n-C10:0) | (R)-3-Hydroxydecanoyl-[acyl-carrier protein] -> H2O + trans-Dec-2-enoyl-[acyl-carrier protein] | cytosol | 4.2.1.59 | - | -
EAR100x: enoyl-[acyl-carrier-protein] reductase (NADH) (n-C10:0) | H+ + NADH + trans-Dec-2-enoyl-[acyl-carrier protein] -> Decanoyl-ACP (n-C10:0ACP) + NAD+ | cytosol | 1.3.1.9 | ECP030529314_RS09140 | -
3OAS120: 3-oxoacyl-[acyl-carrier-protein] synthase (n-C12:0) | Decanoyl-ACP (n-C10:0ACP) + H+ + Malonyl-[acyl-carrier protein] -> 3-Oxododecanoyl-[acyl-carrier protein] + acyl carrier protein + CO2 | cytosol | 2.3.1.41 | (ECP030529314_RS07605 and ECP030529314_RS07585) or ECP030529314_RS15175 | -
3OAR120: 3-oxoacyl-[acyl-carrier-protein] reductase (n-C12:0) | 3-Oxododecanoyl-[acyl-carrier protein] + H+ + NADPH <-> (R)-3-Hydroxydodecanoyl-[acyl-carrier protein] + NADP+ | cytosol | 1.1.1.100 | ECP030529314_RS24950 or ECP030529314_RS07595 | -
3HAD120: 3-hydroxyacyl-[acyl-carrier-protein] dehydratase (n-C12:0) | (R)-3-Hydroxydodecanoyl-[acyl-carrier protein] -> H2O + trans-Dodec-2-enoyl-[acyl-carrier protein] | cytosol | 4.2.1.59 | - | -
EAR120x: enoyl-[acyl-carrier-protein] reductase (NADH) (n-C12:0) | H+ + NADH + trans-Dodec-2-enoyl-[acyl-carrier protein] -> Dodecanoyl-ACP (n-C12:0ACP) + NAD+ | cytosol | 1.3.1.9 | ECP030529314_RS09140 | -
3OAS140: 3-oxoacyl-[acyl-carrier-protein] synthase (n-C14:0) | Dodecanoyl-ACP (n-C12:0ACP) + H+ + Malonyl-[acyl-carrier protein] -> 3-Oxotetradecanoyl-[acyl-carrier protein] + acyl carrier protein + CO2 | cytosol | 2.3.1.41 | (ECP030529314_RS07585 and ECP030529314_RS07605) or ECP030529314_RS15175 | -
3OAR140: 3-oxoacyl-[acyl-carrier-protein] reductase (n-C14:0) | 3-Oxotetradecanoyl-[acyl-carrier protein] + H+ + NADPH <-> (R)-3-Hydroxytetradecanoyl-[acyl-carrier protein] + NADP+ | cytosol | 1.1.1.100 | ECP030529314_RS07595 or ECP030529314_RS24950 | -
3HAD140: 3-hydroxyacyl-[acyl-carrier-protein] dehydratase (n-C14:0) | (R)-3-Hydroxytetradecanoyl-[acyl-carrier protein] -> H2O + trans-Tetradec-2-enoyl-[acyl-carrier protein] | cytosol | 4.2.1.59 | - | -
EAR140x: enoyl-[acyl-carrier-protein] reductase (NADH) (n-C14:0) | H+ + NADH + trans-Tetradec-2-enoyl-[acyl-carrier protein] -> Myristoyl-ACP (n-C14:0ACP) + NAD+ | cytosol | 1.3.1.9 | ECP030529314_RS09140 | -
3OAS160: 3-oxoacyl-[acyl-carrier-protein] synthase (n-C16:0) | H+ + Malonyl-[acyl-carrier protein] + Myristoyl-ACP (n-C14:0ACP) -> 3-Oxohexadecanoyl-[acyl-carrier protein] + acyl carrier protein + CO2 | cytosol | 2.3.1.41 | (ECP030529314_RS07605 and ECP030529314_RS07585) or ECP030529314_RS15175 | -
3OAR160: 3-oxoacyl-[acyl-carrier-protein] reductase (n-C16:0) | 3-Oxohexadecanoyl-[acyl-carrier protein] + H+ + NADPH <-> R-3-hydroxypalmitoyl-[acyl-carrier protein] + NADP+ | cytosol | 1.1.1.100 | ECP030529314_RS24950 or ECP030529314_RS07595 | -
3HAD160: 3-hydroxyacyl-[acyl-carrier-protein] dehydratase (n-C16:0) | R-3-hydroxypalmitoyl-[acyl-carrier protein] -> H2O + trans-Hexadec-2-enoyl-[acyl-carrier protein] | cytosol | 4.2.1.59 | - | -
EAR160x: enoyl-[acyl-carrier-protein] reductase (NADH) (n-C16:0) | H+ + NADH + trans-Hexadec-2-enoyl-[acyl-carrier protein] -> NAD+ + Palmitoyl-ACP (n-C16:0ACP) | cytosol | 1.3.1.9 | ECP030529314_RS09140 | -
3OAS180: 3-oxoacyl-[acyl-carrier-protein] synthase (n-C18:0) | H+ + Malonyl-[acyl-carrier protein] + Palmitoyl-ACP (n-C16:0ACP) -> 3-Oxooctadecanoyl-[acyl-carrier protein] + acyl carrier protein + CO2 | cytosol | 2.3.1.41 | ECP030529314_RS07585 and ECP030529314_RS07605 | -
3OAR180: 3-oxoacyl-[acyl-carrier-protein] reductase (n-C18:0) | 3-Oxooctadecanoyl-[acyl-carrier protein] + H+ + NADPH <-> (R)-3-Hydroxyoctadecanoyl-[acyl-carrier protein] + NADP+ | cytosol | 1.1.1.100 | ECP030529314_RS07595 or ECP030529314_RS24950 | -
3HAD180: 3-hydroxyacyl-[acyl-carrier-protein] dehydratase (n-C18:0) | (R)-3-Hydroxyoctadecanoyl-[acyl-carrier protein] -> H2O + trans-octadec-2-enoyl-[acyl-carrier protein] | cytosol | 4.2.1.59 | - | -
EAR180x: enoyl-[acyl-carrier-protein] reductase (NADH) (n-C18:0) | H+ + NADH + trans-octadec-2-enoyl-[acyl-carrier protein] -> NAD+ + Octadecanoyl-ACP (n-C18:0ACP) | cytosol | 1.3.1.9 | ECP030529314_RS09140 | -